Pathway: Novobiocin biosynthesis - Mycobacterium tuberculosis HKBS1
KEGG pathway mtq00401
Organism: Mycobacterium tuberculosis HKBS1 (Prokaryotes > Bacteria > Actinomycetota > Mycobacterium)
Derived from the reference map by orthology, which does not show that the pathway is active here.
Class: Metabolism > Biosynthesis of other secondary metabolites

Reactions:
* L-Tyrosine <=> 3-(4-Hydroxyphenyl)pyruvate. L-Tyrosine + 2-Oxoglutarate <=> 3-(4-Hydroxyphenyl)pyruvate + L-Glutamate (R00734, EC 2.6.1.9). Catalysed by histidinol-phosphate aminotransferase: hisC1 (HKBS1_1692), cobC (HKBS1_2359), hisC2 (HKBS1_3996).
* Prephenate => 3-(4-Hydroxyphenyl)pyruvate. Prephenate + NAD+ <=> 3-(4-Hydroxyphenyl)pyruvate + CO2 + NADH + H+ (R01728, EC 1.3.1.12). Catalysed by prephenate dehydrogenase: tyrA (HKBS1_3976).
